36809.583 (emmamglass/ProbioticsAndWomensHealth): Steroid biosynthesis
Organism: Mycobacteroides abscessus
11 reactions and 2 genes.
The model file names no subsystems; reactions are grouped by the subsystem or pathway that their identifiers have in BiGG, VMH, KEGG or MetaCyc, so a group may be only a fragment of its pathway.
Identifiers like mmai:sS8_2579 are KEGG genes, often of other species, which seem to stand in for this genome's matching genes.

reaction | equation | compartment | EC | gene rule | PMID
rxn07319 | Isofucosterol + NADPH + H+ <=> Sitosterol + NADP | cytosol | 1.3.1.72 | mmai:sS8_2579 | -
rxn11682 | 7-Dehydrodesmosterol + NADPH + H+ <=> Provitamin D3 + NADP | cytosol | 1.3.1.72 | mmai:sS8_2579 | -
lanosterol delta24-reductase | Lanosterol + NADPH + H+ <=> 24,25-Dihydrolanosterol + NADP | cytosol | 1.3.1.72 | mmai:sS8_2579 | -
RXN66-28 | Desmosterol + NADPH + H+ <=> Cholesterol + NADP | cytosol | 1.3.1.72 | mmai:sS8_2579 | -
R07493 | 24-Methylenecholesterol + NADPH + H+ <=> Campesterol + NADP | cytosol | 1.3.1.72 | mmai:sS8_2579 | -
rxn03007 | Zymostenol + NADP <=> Zymosterol + NADPH + H+ | cytosol | 1.3.1.72 | mmai:sS8_2579 | -
rxn11681 | 14-Demethyllanosterol + NADPH + H+ <=> 4,4-Dimethyl-5alpha-cholesta-8-en-3beta-ol + NADP | cytosol | 1.3.1.72 | mmai:sS8_2579 | -
5alpha-cholest-7-en-3beta-ol, NAD(P)H:oxygen 5-oxidoreductase | Episterol + NADP <=> 5-Dehydroepisterol + NADPH + H+ | cytosol | 1.14.21.6 | hch:HCH_01597 | -
R07491 | Episterol <=> 2 H+ + 5-Dehydroepisterol | cytosol | 1.14.21.6, 1.3.3.- | hch:HCH_01597 | -
rxn07317 | delta7-Avenasterol <=> 5-Dehydroavenasterol + 2 H+ | cytosol | 1.14.21.6 | hch:HCH_01597 | -
Delta7-Sterol-C5(6)-Desaturase | Lathosterol + NADPH + O2 + H+ => 2 H2O + NADP + Provitamin D3 | cytosol | 1.14.21.6 | hch:HCH_01597 | -

Genes: mmai:sS8_2579, hch:HCH_01597